# Biosynthesis of secondary metabolites - Polaromonas sp. SP1 (part 1 of 2)
KEGG pathway pos01110
Organism: Polaromonas sp. SP1 (Prokaryotes > Bacteria > Betaproteobacteria > Polaromonas)
Genes are placed on KEGG's reference pathway by orthology. The organism may not use every step.
Class: Pathway map

[Valine/isoleucine biosynthesis, pyruvate => valine / 2-oxobutanoate => isoleucine (module M00019, complete in this genome)]
1. Pyruvate <=> (S)-2-Acetolactate. (S)-2-Acetolactate + CO2 <=> 2 Pyruvate (R00226, EC 2.2.1.6). Catalysed by acetolactate synthase I/II/III large subunit: DT070_15775, DT070_19135; acetolactate synthase I/III small subunit: DT070_15780.
2. (S)-2-Acetolactate <=> 3-Hydroxy-3-methyl-2-oxobutanoic acid (R05071, EC 1.1.1.86). Catalysed by ketol-acid reductoisomerase: DT070_15785.
3. 3-Hydroxy-3-methyl-2-oxobutanoic acid <=> (R)-2,3-Dihydroxy-3-methylbutanoate. (R)-2,3-Dihydroxy-3-methylbutanoate + NADP+ <=> 3-Hydroxy-3-methyl-2-oxobutanoic acid + NADPH + H+ (R04440, EC 1.1.1.86). Catalysed by ketol-acid reductoisomerase: DT070_15785.
  Alternative to steps 2-3: (S)-2-Acetolactate => (R)-2,3-Dihydroxy-3-methylbutanoate. (R)-2,3-Dihydroxy-3-methylbutanoate + NADP+ <=> (S)-2-Acetolactate + NADPH + H+ (R04439, EC 1.1.1.86). Catalysed by ketol-acid reductoisomerase: DT070_15785.
4. (R)-2,3-Dihydroxy-3-methylbutanoate <=> 3-Methyl-2-oxobutanoic acid. (R)-2,3-Dihydroxy-3-methylbutanoate <=> 3-Methyl-2-oxobutanoic acid + H2O (R04441, EC 4.2.1.9). Catalysed by dihydroxy-acid dehydratase: ilvD (DT070_19775).
5. 3-Methyl-2-oxobutanoic acid <=> L-Valine. L-Valine + 2-Oxoglutarate <=> 3-Methyl-2-oxobutanoic acid + L-Glutamate (R01214, EC 2.6.1.42). Catalysed by branched-chain amino acid aminotransferase: DT070_05780.
6. New starting compound: 2-Oxobutanoate <=> (S)-2-Aceto-2-hydroxybutanoate. Pyruvate + 2-Oxobutanoate <=> (S)-2-Aceto-2-hydroxybutanoate + CO2 (R08648, EC 2.2.1.6). Catalysed by acetolactate synthase I/II/III large subunit: DT070_15775, DT070_19135; acetolactate synthase I/III small subunit: DT070_15780.
7. (S)-2-Aceto-2-hydroxybutanoate <=> (R)-3-Hydroxy-3-methyl-2-oxopentanoate (R05069, EC 1.1.1.86). Catalysed by ketol-acid reductoisomerase: DT070_15785.
8. (R)-3-Hydroxy-3-methyl-2-oxopentanoate <=> (R)-2,3-Dihydroxy-3-methylpentanoate. (R)-2,3-Dihydroxy-3-methylpentanoate + NADP+ <=> (R)-3-Hydroxy-3-methyl-2-oxopentanoate + NADPH + H+ (R05068, EC 1.1.1.86). Catalysed by ketol-acid reductoisomerase: DT070_15785.
9. (R)-2,3-Dihydroxy-3-methylpentanoate <=> (S)-3-Methyl-2-oxopentanoic acid. (R)-2,3-Dihydroxy-3-methylpentanoate <=> (S)-3-Methyl-2-oxopentanoic acid + H2O (R05070, EC 4.2.1.9). Catalysed by dihydroxy-acid dehydratase: ilvD.
10. (S)-3-Methyl-2-oxopentanoic acid <=> L-Isoleucine. L-Isoleucine + 2-Oxoglutarate <=> (S)-3-Methyl-2-oxopentanoic acid + L-Glutamate (R02199, EC 2.6.1.42). Catalysed by branched-chain amino acid aminotransferase: DT070_05780.

[Heme biosynthesis, plants and bacteria, glutamate => heme (module M00121, complete in this genome)]
1. L-Glutamate <=> L-Glutamyl-tRNA(Glu). tRNA(Glu) + L-Glutamate + ATP <=> L-Glutamyl-tRNA(Glu) + Diphosphate + AMP (R05578, EC 6.1.1.17). Catalysed by glutamyl-tRNA synthetase: DT070_00820.
2. L-Glutamyl-tRNA(Glu) <=> (S)-4-Amino-5-oxopentanoate. L-Glutamyl-tRNA(Glu) + NADPH + H+ <=> (S)-4-Amino-5-oxopentanoate + tRNA(Glu) + NADP+ (R04109, EC 1.2.1.70). Catalysed by glutamyl-tRNA reductase: DT070_10595.
3. (S)-4-Amino-5-oxopentanoate <=> 5-Aminolevulinate. 5-Aminolevulinate <=> (S)-4-Amino-5-oxopentanoate (R02272, EC 5.4.3.8). Catalysed by glutamate-1-semialdehyde 2,1-aminomutase: hemL (DT070_02595), DT070_03630.
4. 5-Aminolevulinate <=> Porphobilinogen. 2 5-Aminolevulinate <=> Porphobilinogen + 2 H2O (R00036, EC 4.2.1.24). Catalysed by porphobilinogen synthase: DT070_05540.
5. Porphobilinogen <=> Hydroxymethylbilane. 4 Porphobilinogen + H2O <=> Hydroxymethylbilane + 4 Ammonia (R00084, EC 2.5.1.61). Catalysed by hydroxymethylbilane synthase: DT070_12070.
6. Hydroxymethylbilane <=> Uroporphyrinogen III. Hydroxymethylbilane <=> Uroporphyrinogen III + H2O (R03165, EC 4.2.1.75). Catalysed by uroporphyrinogen-III synthase: DT070_12075.
7. Uroporphyrinogen III <=> Coproporphyrinogen III. Uroporphyrinogen III <=> Coproporphyrinogen III + 4 CO2 (R03197, EC 4.1.1.37). Catalysed by uroporphyrinogen decarboxylase: DT070_08805.
8. Coproporphyrinogen III <=> Protoporphyrinogen IX. Coproporphyrinogen III + Oxygen <=> Protoporphyrinogen IX + 2 CO2 + 2 H2O (R03220, EC 1.3.3.3). Catalysed by coproporphyrinogen III oxidase: DT070_17300. Alternatively: Coproporphyrinogen III + 2 S-Adenosyl-L-methionine <=> Protoporphyrinogen IX + 2 CO2 + 2 L-Methionine + 2 5'-Deoxyadenosine (R06895, EC 1.3.98.3). Catalysed by oxygen-independent coproporphyrinogen III oxidase: hemN (DT070_16720).
9. Protoporphyrinogen IX => Protoporphyrin. Protoporphyrinogen IX + 3 Acceptor <=> Protoporphyrin + 3 Reduced acceptor (R12605, EC 1.3.99.-). Catalysed by protoporphyrinogen IX oxidase: DT070_05535.
10. Protoporphyrin <=> Heme. Protoporphyrin + Fe2+ <=> Heme + 2 H+ (R00310, EC 4.98.1.1). Catalysed by protoporphyrin/coproporphyrin ferrochelatase: DT070_19940.

[Riboflavin biosynthesis, plants and bacteria, GTP => riboflavin/FMN/FAD (module M00125, complete in this genome)]
1. GTP <=> 2,5-Diamino-6-(5-phospho-D-ribosylamino)pyrimidin-4(3H)-one. GTP + 4 H2O <=> Formate + 2,5-Diamino-6-(5-phospho-D-ribosylamino)pyrimidin-4(3H)-one + 2 Orthophosphate (R00425, EC 3.5.4.25). Catalysed by 3,4-dihydroxy 2-butanone 4-phosphate synthase / GTP cyclohydrolase II: ribB (DT070_20165).
2. 2,5-Diamino-6-(5-phospho-D-ribosylamino)pyrimidin-4(3H)-one <=> 5-Amino-6-(5'-phosphoribosylamino)uracil. 2,5-Diamino-6-(5-phospho-D-ribosylamino)pyrimidin-4(3H)-one + H2O <=> 5-Amino-6-(5'-phosphoribosylamino)uracil + Ammonia (R03459, EC 3.5.4.26). Catalysed by diaminohydroxyphosphoribosylaminopyrimidine deaminase / 5-amino-6-(5-phosphoribosylamino)uracil reductase: ribD (DT070_20155).
3. 5-Amino-6-(5'-phosphoribosylamino)uracil <=> 5-Amino-6-(5'-phospho-D-ribitylamino)uracil. 5-Amino-6-(5'-phospho-D-ribitylamino)uracil + NADP+ <=> 5-Amino-6-(5'-phosphoribosylamino)uracil + NADPH + H+ (R03458, EC 1.1.1.193). Catalysed by diaminohydroxyphosphoribosylaminopyrimidine deaminase / 5-amino-6-(5-phosphoribosylamino)uracil reductase: ribD.
4. 5-Amino-6-(5'-phospho-D-ribitylamino)uracil <=> 5-Amino-6-(1-D-ribitylamino)uracil. 5-Amino-6-(5'-phospho-D-ribitylamino)uracil + H2O <=> 5-Amino-6-(1-D-ribitylamino)uracil + Orthophosphate (R07280, EC 3.1.3.104). Catalysed by FMN hydrolase / 5-amino-6-(5-phospho-D-ribitylamino)uracil phosphatase: DT070_19935.
5. New starting compound: D-Ribulose 5-phosphate <=> L-3,4-Dihydroxybutan-2-one 4-phosphate. D-Ribulose 5-phosphate <=> L-3,4-Dihydroxybutan-2-one 4-phosphate + Formate (R07281, EC 4.1.99.12). Catalysed by 3,4-dihydroxy 2-butanone 4-phosphate synthase / GTP cyclohydrolase II: ribB.
6. 5-Amino-6-(1-D-ribitylamino)uracil + L-3,4-Dihydroxybutan-2-one 4-phosphate <=> 6,7-Dimethyl-8-(D-ribityl)lumazine. 5-Amino-6-(1-D-ribitylamino)uracil + L-3,4-Dihydroxybutan-2-one 4-phosphate <=> 6,7-Dimethyl-8-(D-ribityl)lumazine + 2 H2O + Orthophosphate (R04457, EC 2.5.1.78). Catalysed by 6,7-dimethyl-8-ribityllumazine synthase: DT070_14260, DT070_20170.
7. 6,7-Dimethyl-8-(D-ribityl)lumazine <=> Riboflavin. 2 6,7-Dimethyl-8-(D-ribityl)lumazine <=> Riboflavin + 5-Amino-6-(1-D-ribitylamino)uracil (R00066, EC 2.5.1.9). Catalysed by riboflavin synthase: DT070_20160.
8. Riboflavin <=> FMN. ATP + Riboflavin <=> ADP + FMN (R00549, EC 2.7.1.26). Catalysed by riboflavin kinase / FMN adenylyltransferase: DT070_11455.
9. FMN <=> FAD. ATP + FMN <=> Diphosphate + FAD (R00161, EC 2.7.7.2). Catalysed by riboflavin kinase / FMN adenylyltransferase: DT070_11455.

[Histidine biosynthesis, PRPP => histidine (module M00026, complete in this genome)]
1. 5-Phospho-alpha-D-ribose 1-diphosphate <=> 1-(5-Phospho-D-ribosyl)-ATP. 1-(5-Phospho-D-ribosyl)-ATP + Diphosphate <=> ATP + 5-Phospho-alpha-D-ribose 1-diphosphate (R01071, EC 2.4.2.17). Catalysed by ATP phosphoribosyltransferase: DT070_10330; ATP phosphoribosyltransferase regulatory subunit: DT070_18005.
2. 1-(5-Phospho-D-ribosyl)-ATP <=> Phosphoribosyl-AMP. 1-(5-Phospho-D-ribosyl)-ATP + H2O <=> Phosphoribosyl-AMP + Diphosphate (R04035, EC 3.6.1.31). Catalysed by phosphoribosyl-ATP pyrophosphohydrolase: DT070_10375.
3. Phosphoribosyl-AMP <=> 5-(5-Phospho-D-ribosylaminoformimino)-1-(5-phosphoribosyl)-imidazole-4-carboxamide. Phosphoribosyl-AMP + H2O <=> 5-(5-Phospho-D-ribosylaminoformimino)-1-(5-phosphoribosyl)-imidazole-4-carboxamide (R04037, EC 3.5.4.19). Catalysed by phosphoribosyl-AMP cyclohydrolase: DT070_10370.
4. 5-(5-Phospho-D-ribosylaminoformimino)-1-(5-phosphoribosyl)-imidazole-4-carboxamide <=> N-(5'-Phospho-D-1'-ribulosylformimino)-5-amino-1-(5''-phospho-D-ribosyl)-4-imidazolecarboxamide (R04640, EC 5.3.1.16). Catalysed by phosphoribosylformimino-5-aminoimidazole carboxamide ribotide isomerase: hisA (DT070_10360).
5. N-(5'-Phospho-D-1'-ribulosylformimino)-5-amino-1-(5''-phospho-D-ribosyl)-4-imidazolecarboxamide <=> D-erythro-1-(Imidazol-4-yl)glycerol 3-phosphate. N-(5'-Phospho-D-1'-ribulosylformimino)-5-amino-1-(5''-phospho-D-ribosyl)-4-imidazolecarboxamide + L-Glutamine <=> D-erythro-1-(Imidazol-4-yl)glycerol 3-phosphate + 1-(5'-Phosphoribosyl)-5-amino-4-imidazolecarboxamide + L-Glutamate (R04558, EC 4.3.2.10). Catalysed by imidazole glycerol-phosphate synthase subunit HisF: DT070_03525, DT070_10365; imidazole glycerol-phosphate synthase subunit HisH: DT070_03520, DT070_10355.
6. D-erythro-1-(Imidazol-4-yl)glycerol 3-phosphate <=> 3-(Imidazol-4-yl)-2-oxopropyl phosphate. D-erythro-1-(Imidazol-4-yl)glycerol 3-phosphate <=> 3-(Imidazol-4-yl)-2-oxopropyl phosphate + H2O (R03457, EC 4.2.1.19). Catalysed by imidazoleglycerol-phosphate dehydratase: DT070_10350.
7. 3-(Imidazol-4-yl)-2-oxopropyl phosphate <=> L-Histidinol phosphate. L-Histidinol phosphate + 2-Oxoglutarate <=> 3-(Imidazol-4-yl)-2-oxopropyl phosphate + L-Glutamate (R03243, EC 2.6.1.9). Catalysed by histidinol-phosphate aminotransferase: DT070_10345, DT070_18880.
8. L-Histidinol phosphate <=> L-Histidinol. Reaction R03013. No gene is listed for this step.
9. L-Histidinol <=> L-Histidinal. L-Histidinol + NAD+ <=> L-Histidinal + NADH + H+ (R03012, EC 1.1.1.23). Catalysed by histidinol dehydrogenase: hisD (DT070_10335).
10. L-Histidinal <=> L-Histidine. L-Histidinal + H2O + NAD+ <=> L-Histidine + NADH + H+ (R01163, EC 1.1.1.23). Catalysed by histidinol dehydrogenase: hisD.

[Shikimate pathway, phosphoenolpyruvate + erythrose-4P => chorismate (module M00022, complete in this genome)]
1. Phosphoenolpyruvate + D-Erythrose 4-phosphate <=> 2-Dehydro-3-deoxy-D-arabino-heptonate 7-phosphate. Phosphoenolpyruvate + D-Erythrose 4-phosphate + H2O <=> 2-Dehydro-3-deoxy-D-arabino-heptonate 7-phosphate + Orthophosphate (R01826, EC 2.5.1.54). Catalysed by 3-deoxy-7-phosphoheptulonate synthase: DT070_02810.
2. 2-Dehydro-3-deoxy-D-arabino-heptonate 7-phosphate <=> 3-Dehydroquinate. 2-Dehydro-3-deoxy-D-arabino-heptonate 7-phosphate <=> 3-Dehydroquinate + Orthophosphate (R03083, EC 4.2.3.4). Catalysed by 3-dehydroquinate synthase: DT070_10245.
3. 3-Dehydroquinate <=> 3-Dehydroshikimate. 3-Dehydroquinate <=> 3-Dehydroshikimate + H2O (R03084, EC 4.2.1.10). Catalysed by 3-dehydroquinate dehydratase II: DT070_04025, aroQ (DT070_20725).
4. 3-Dehydroshikimate <=> Shikimate. Shikimate + NADP+ <=> 3-Dehydroshikimate + NADPH + H+ (R02413, EC 1.1.1.25). Catalysed by shikimate dehydrogenase: DT070_02845.
5. Shikimate <=> Shikimate 3-phosphate. ATP + Shikimate <=> ADP + Shikimate 3-phosphate (R02412, EC 2.7.1.71). Catalysed by shikimate kinase: DT070_10240.
6. Shikimate 3-phosphate <=> 5-O-(1-Carboxyvinyl)-3-phosphoshikimate. Phosphoenolpyruvate + Shikimate 3-phosphate <=> Orthophosphate + 5-O-(1-Carboxyvinyl)-3-phosphoshikimate (R03460, EC 2.5.1.19). Catalysed by 3-phosphoshikimate 1-carboxyvinyltransferase: DT070_00185.
7. 5-O-(1-Carboxyvinyl)-3-phosphoshikimate <=> Chorismate. 5-O-(1-Carboxyvinyl)-3-phosphoshikimate <=> Chorismate + Orthophosphate (R01714, EC 4.2.3.5). Catalysed by chorismate synthase: DT070_20800.

[Tryptophan biosynthesis, chorismate => tryptophan (module M00023, complete in this genome)]
1. Chorismate <=> Anthranilate. Chorismate + Ammonia <=> Anthranilate + Pyruvate + H2O (R00985, EC 4.1.3.27). Catalysed by anthranilate synthase component I: DT070_08535; anthranilate synthase component II: DT070_08525. Alternatively: Chorismate + L-Glutamine <=> Anthranilate + Pyruvate + L-Glutamate (R00986, EC 4.1.3.27). Catalysed by anthranilate synthase component I: DT070_08535; anthranilate synthase component II: DT070_08525.
2. Anthranilate <=> N-(5-Phospho-D-ribosyl)anthranilate. N-(5-Phospho-D-ribosyl)anthranilate + Diphosphate <=> Anthranilate + 5-Phospho-alpha-D-ribose 1-diphosphate (R01073, EC 2.4.2.18). Catalysed by anthranilate phosphoribosyltransferase: trpD (DT070_08510).
3. N-(5-Phospho-D-ribosyl)anthranilate <=> 1-(2-Carboxyphenylamino)-1-deoxy-D-ribulose 5-phosphate (R03509, EC 5.3.1.24). Catalysed by phosphoribosylanthranilate isomerase: DT070_12275.
4. 1-(2-Carboxyphenylamino)-1-deoxy-D-ribulose 5-phosphate <=> Indoleglycerol phosphate. 1-(2-Carboxyphenylamino)-1-deoxy-D-ribulose 5-phosphate <=> Indoleglycerol phosphate + CO2 + H2O (R03508, EC 4.1.1.48). Catalysed by indole-3-glycerol phosphate synthase: DT070_08505.
5. Indoleglycerol phosphate <=> L-Tryptophan. L-Serine + Indoleglycerol phosphate <=> L-Tryptophan + D-Glyceraldehyde 3-phosphate + H2O (R02722, EC 4.2.1.20). Catalysed by tryptophan synthase alpha chain: DT070_12265; tryptophan synthase beta chain: trpB (DT070_12270).

[Glyoxylate cycle (module M00012, complete in this genome)]
1. Acetyl-CoA + Oxaloacetate <=> Citrate. Citrate + CoA <=> Acetyl-CoA + H2O + Oxaloacetate (R00351, EC 2.3.3.1). Catalysed by citrate synthase: gltA (DT070_12340), DT070_20405.
2. Citrate <=> cis-Aconitate. Citrate <=> cis-Aconitate + H2O (R01325, EC 4.2.1.3). Catalysed by aconitate hydratase 2 / 2-methylisocitrate dehydratase: DT070_12395; aconitate hydratase A / 2-methylisocitrate dehydratase: DT070_12445.
3. cis-Aconitate <=> Isocitrate. Isocitrate <=> cis-Aconitate + H2O (R01900, EC 4.2.1.3). Catalysed by aconitate hydratase 2 / 2-methylisocitrate dehydratase: DT070_12395; aconitate hydratase A / 2-methylisocitrate dehydratase: DT070_12445.
4. Isocitrate <=> Glyoxylate. Isocitrate <=> Succinate + Glyoxylate (R00479, EC 4.1.3.1). Catalysed by isocitrate/methylisocitrate lyase: DT070_19695.
5. Acetyl-CoA + Glyoxylate <=> (S)-Malate. (S)-Malate + CoA <=> Acetyl-CoA + H2O + Glyoxylate (R00472, EC 2.3.3.9). Catalysed by malate synthase: DT070_08270.
6. (S)-Malate <=> Oxaloacetate. (S)-Malate + NAD+ <=> Oxaloacetate + NADH + H+ (R00342, EC 1.1.1.37). Catalysed by malate dehydrogenase: DT070_12375.

[Threonine biosynthesis, aspartate => homoserine => threonine (module M00018, complete in this genome)]
1. L-Aspartate <=> 4-Phospho-L-aspartate. ATP + L-Aspartate <=> ADP + 4-Phospho-L-aspartate (R00480, EC 2.7.2.4). Catalysed by aspartate kinase: DT070_20020.
2. 4-Phospho-L-aspartate <=> L-Aspartate 4-semialdehyde. L-Aspartate 4-semialdehyde + Orthophosphate + NADP+ <=> 4-Phospho-L-aspartate + NADPH + H+ (R02291, EC 1.2.1.11). Catalysed by aspartate-semialdehyde dehydrogenase: asd (DT070_12300).
3. L-Aspartate 4-semialdehyde <=> L-Homoserine. L-Homoserine + NAD+ <=> L-Aspartate 4-semialdehyde + NADH + H+ (R01773, EC 1.1.1.3). Catalysed by homoserine dehydrogenase: DT070_19300. Alternatively: L-Homoserine + NADP+ <=> L-Aspartate 4-semialdehyde + NADPH + H+ (R01775, EC 1.1.1.3). Catalysed by homoserine dehydrogenase: DT070_19300.
4. L-Homoserine <=> O-Phospho-L-homoserine. ATP + L-Homoserine <=> ADP + O-Phospho-L-homoserine (R01771, EC 2.7.1.39). Catalysed by homoserine kinase type II: DT070_00465.
5. O-Phospho-L-homoserine <=> L-Threonine. O-Phospho-L-homoserine + H2O <=> L-Threonine + Orthophosphate (R01466, EC 4.2.3.1). Catalysed by threonine synthase: DT070_07365, DT070_19295.

[Pantothenate biosynthesis, valine/L-aspartate => pantothenate (module M00119, complete in this genome)]
1. L-Valine <=> 3-Methyl-2-oxobutanoic acid. Reaction R01214 (DT070_05780), as in step 5 of module M00019.
2. 3-Methyl-2-oxobutanoic acid <=> 2-Dehydropantoate. 5,10-Methylenetetrahydrofolate + 3-Methyl-2-oxobutanoic acid + H2O <=> Tetrahydrofolate + 2-Dehydropantoate (R01226, EC 2.1.2.11). Catalysed by 3-methyl-2-oxobutanoate hydroxymethyltransferase: panB (DT070_10825).
3. 2-Dehydropantoate <=> (R)-Pantoate. (R)-Pantoate + NADP+ <=> 2-Dehydropantoate + NADPH + H+ (R02472, EC 1.1.1.169). Catalysed by 2-dehydropantoate 2-reductase: DT070_05810, DT070_17440, DT070_19025.
4. New starting compound: L-Aspartate <=> beta-Alanine. L-Aspartate <=> beta-Alanine + CO2 (R00489, EC 4.1.1.11). Catalysed by aspartate 1-decarboxylase: DT070_10850.
5. (R)-Pantoate + beta-Alanine <=> Pantothenate. ATP + (R)-Pantoate + beta-Alanine <=> AMP + Diphosphate + Pantothenate (R02473, EC 6.3.2.1). Catalysed by pantoate--beta-alanine ligase: DT070_10815.

[Leucine biosynthesis, 2-oxoisovalerate => 2-oxoisocaproate (module M00432, complete in this genome)]
1. 3-Methyl-2-oxobutanoic acid + Acetyl-CoA <=> alpha-Isopropylmalate. alpha-Isopropylmalate + CoA <=> Acetyl-CoA + 3-Methyl-2-oxobutanoic acid + H2O (R01213, EC 2.3.3.13). Catalysed by 2-isopropylmalate synthase: leuA (DT070_15795), DT070_15800.
2. alpha-Isopropylmalate <=> (2R,3S)-3-Isopropylmalate. alpha-Isopropylmalate <=> 2-Isopropylmaleate + H2O (R03968, EC 4.2.1.33). Catalysed by 3-isopropylmalate/(R)-2-methylmalate dehydratase large subunit: leuC (DT070_12320); 3-isopropylmalate/(R)-2-methylmalate dehydratase small subunit: leuD (DT070_12315). Then: (2R,3S)-3-Isopropylmalate <=> 2-Isopropylmaleate + H2O (R04001, EC 4.2.1.33). Catalysed by 3-isopropylmalate/(R)-2-methylmalate dehydratase large subunit: leuC; 3-isopropylmalate/(R)-2-methylmalate dehydratase small subunit: leuD.
3. (2R,3S)-3-Isopropylmalate => 4-Methyl-2-oxopentanoate. (2R,3S)-3-Isopropylmalate + NAD+ <=> (2S)-2-Isopropyl-3-oxosuccinate + NADH + H+ (R04426, EC 1.1.1.85). Catalysed by 3-isopropylmalate dehydrogenase: leuB (DT070_12305). Then: 4-Methyl-2-oxopentanoate + CO2 <=> (2S)-2-Isopropyl-3-oxosuccinate (R01652). Non-enzymatic.

[dTDP-L-Rha biosynthesis, Glc-1P => dTDP-L-Rha (module M00793, complete in this genome)]
1. D-Glucose 1-phosphate <=> dTDP-glucose. dTTP + D-Glucose 1-phosphate <=> Diphosphate + dTDP-glucose (R02328, EC 2.7.7.24). Catalysed by glucose-1-phosphate thymidylyltransferase: rfbA (DT070_03685).
2. dTDP-glucose <=> dTDP-4-oxo-6-deoxy-D-glucose. dTDP-glucose <=> dTDP-4-oxo-6-deoxy-D-glucose + H2O (R06513, EC 4.2.1.46). Catalysed by dTDP-glucose 4,6-dehydratase: rfbB (DT070_03695).
3. dTDP-4-oxo-6-deoxy-D-glucose <=> dTDP-4-dehydro-beta-L-rhamnose (R06514, EC 5.1.3.13). Catalysed by dTDP-4-dehydrorhamnose 3,5-epimerase: rfbC (DT070_03680).
4. dTDP-4-dehydro-beta-L-rhamnose <=> dTDP-L-rhamnose. dTDP-L-rhamnose + NADP+ <=> dTDP-4-dehydro-beta-L-rhamnose + NADPH + H+ (R02777, EC 1.1.1.133). Catalysed by dTDP-4-dehydrorhamnose reductase: DT070_03485, DT070_03690.

[Phenylalanine biosynthesis, chorismate => phenylpyruvate => phenylalanine (module M00024, complete in this genome)]
1. Chorismate <=> Prephenate (R01715, EC 5.4.99.5). Catalysed by chorismate mutase / prephenate dehydratase: DT070_00175.
2. Prephenate <=> Phenylpyruvate. Prephenate <=> Phenylpyruvate + H2O + CO2 (R01373, EC 4.2.1.51, 4.2.1.91). Catalysed by cyclohexadienyl dehydratase: DT070_09105; chorismate mutase / prephenate dehydratase: DT070_00175.
3. Phenylpyruvate <=> L-Phenylalanine. L-Phenylalanine + 2-Oxoglutarate <=> Phenylpyruvate + L-Glutamate (R00694, EC 2.6.1.57, 2.6.1.9). Catalysed by histidinol-phosphate aminotransferase: DT070_10345, DT070_18880; aromatic-amino-acid transaminase: DT070_19380.

[Cysteine biosynthesis, serine => cysteine (module M00021, complete in this genome)]
1. L-Serine <=> O-Acetyl-L-serine. L-Serine + Acetyl-CoA <=> O-Acetyl-L-serine + CoA (R00586, EC 2.3.1.30). Catalysed by serine O-acetyltransferase: DT070_03460, cysE (DT070_13615), DT070_20585.
2. O-Acetyl-L-serine + Hydrogen sulfide <=> L-Cysteine. O-Acetyl-L-serine + Hydrogen sulfide <=> L-Cysteine + Acetate (R00897, EC 2.5.1.47). Catalysed by cysteine synthase: DT070_13960.

[Photorespiration (module M00532, partly present)]
1. D-Ribulose 1,5-bisphosphate <=> 2-Phosphoglycolate + 3-Phospho-D-glycerate. Reaction R03140. No gene is listed for this step.
2. 2-Phosphoglycolate <=> Glycolate. 2-Phosphoglycolate + H2O <=> Glycolate + Orthophosphate (R01334, EC 3.1.3.18). Catalysed by phosphoglycolate phosphatase: gph (DT070_08545), DT070_12100.
3. Glycolate + Oxygen <=> Glyoxylate + Hydrogen peroxide (R00475, EC 1.1.3.15). Catalysed by glycolate dehydrogenase FAD-linked subunit: DT070_04815; glycolate dehydrogenase FAD-binding subunit: DT070_05895; glycolate dehydrogenase iron-sulfur subunit: DT070_05885.
4. Hydrogen peroxide <=> Oxygen. 2 Hydrogen peroxide <=> Oxygen + 2 H2O (R00009, EC 1.11.1.6). Catalysed by catalase: DT070_01630, DT070_16510, DT070_20485.
5. From the product of step 3: Glyoxylate + L-Glutamate <=> 2-Oxoglutarate + Glycine. Glycine + 2-Oxoglutarate <=> Glyoxylate + L-Glutamate (R00372, EC 2.6.1.44, 2.6.1.-). Catalysed by alanine-glyoxylate transaminase / serine-glyoxylate transaminase / serine-pyruvate transaminase: DT070_06305, DT070_15040; 2-aminoadipate transaminase: DT070_03290, DT070_08900, DT070_15105.
  Alternative to step 5: Glyoxylate => Glycine. L-Alanine + Glyoxylate <=> Pyruvate + Glycine (R00369, EC 2.6.1.44, 2.6.1.-). Catalysed by alanine-glyoxylate transaminase / serine-glyoxylate transaminase / serine-pyruvate transaminase: DT070_06305, DT070_15040; 2-aminoadipate transaminase: DT070_03290, DT070_08900, DT070_15105.
6. Glycine <=> L-Serine. 5,10-Methylenetetrahydrofolate + Glycine + H2O <=> Tetrahydrofolate + L-Serine (R00945, EC 2.1.2.1). Catalysed by glycine hydroxymethyltransferase: DT070_20115.
7. L-Serine + Glyoxylate <=> Hydroxypyruvate + Glycine (R00588, EC 2.6.1.45). Catalysed by alanine-glyoxylate transaminase / serine-glyoxylate transaminase / serine-pyruvate transaminase: DT070_06305, DT070_15040.
8. Hydroxypyruvate <=> D-Glycerate. D-Glycerate + NAD+ <=> Hydroxypyruvate + NADH + H+ (R01388, EC 1.1.1.81). Catalysed by glyoxylate/hydroxypyruvate/2-ketogluconate reductase: DT070_14700; glyoxylate/hydroxypyruvate reductase: DT070_09330. Alternatively: D-Glycerate + NADP+ <=> Hydroxypyruvate + NADPH + H+ (R01392, EC 1.1.1.79, 1.1.1.81). Catalysed by glyoxylate/hydroxypyruvate/2-ketogluconate reductase: DT070_14700; glyoxylate/hydroxypyruvate reductase: DT070_09330.
9. D-Glycerate <=> 3-Phospho-D-glycerate. Reaction R01514. No gene is listed for this step.
10. From the product of step 7: Glycine <=> Ammonia. Glycine + Tetrahydrofolate + NAD+ <=> 5,10-Methylenetetrahydrofolate + Ammonia + CO2 + NADH + H+ (R01221, EC 1.4.1.27). Catalysed by glycine cleavage system P protein (glycine dehydrogenase): gcvP (DT070_20680); dihydrolipoyl dehydrogenase: lpdA (DT070_18125), lpdA (DT070_18450); glycine cleavage system T protein (aminomethyltransferase): DT070_20670; glycine cleavage system H protein: gcvH (DT070_20675).

[C5 isoprenoid biosynthesis, non-mevalonate pathway (module M00096, partly present)]
1. D-Glyceraldehyde 3-phosphate + Pyruvate <=> 1-Deoxy-D-xylulose 5-phosphate. Pyruvate + D-Glyceraldehyde 3-phosphate <=> 1-Deoxy-D-xylulose 5-phosphate + CO2 (R05636, EC 2.2.1.7). Catalysed by 1-deoxy-D-xylulose-5-phosphate synthase: DT070_00365.
2. 1-Deoxy-D-xylulose 5-phosphate <=> 2-C-Methyl-D-erythritol 4-phosphate. 2-C-Methyl-D-erythritol 4-phosphate + NADP+ <=> 1-Deoxy-D-xylulose 5-phosphate + NADPH + H+ (R05688, EC 1.1.1.267). Catalysed by 1-deoxy-D-xylulose-5-phosphate reductoisomerase: DT070_18550.
3. 2-C-Methyl-D-erythritol 4-phosphate <=> 4-(Cytidine 5'-diphospho)-2-C-methyl-D-erythritol. 2-C-Methyl-D-erythritol 4-phosphate + CTP <=> 4-(Cytidine 5'-diphospho)-2-C-methyl-D-erythritol + Diphosphate (R05633, EC 2.7.7.60). Catalysed by 2-C-methyl-D-erythritol 4-phosphate cytidylyltransferase: DT070_18700.
4. 4-(Cytidine 5'-diphospho)-2-C-methyl-D-erythritol <=> 2-Phospho-4-(cytidine 5'-diphospho)-2-C-methyl-D-erythritol. 4-(Cytidine 5'-diphospho)-2-C-methyl-D-erythritol + ATP <=> 2-Phospho-4-(cytidine 5'-diphospho)-2-C-methyl-D-erythritol + ADP (R05634, EC 2.7.1.148). Catalysed by 4-diphosphocytidyl-2-C-methyl-D-erythritol kinase: DT070_02120.
5. 2-Phospho-4-(cytidine 5'-diphospho)-2-C-methyl-D-erythritol <=> 2-C-Methyl-D-erythritol 2,4-cyclodiphosphate. 2-Phospho-4-(cytidine 5'-diphospho)-2-C-methyl-D-erythritol <=> 2-C-Methyl-D-erythritol 2,4-cyclodiphosphate + CMP (R05637, EC 4.6.1.12). Catalysed by 2-C-methyl-D-erythritol 2,4-cyclodiphosphate synthase: DT070_18695.
6. 2-C-Methyl-D-erythritol 2,4-cyclodiphosphate <=> 1-Hydroxy-2-methyl-2-butenyl 4-diphosphate. 2-C-Methyl-D-erythritol 2,4-cyclodiphosphate + 2 Reduced ferredoxin <=> 1-Hydroxy-2-methyl-2-butenyl 4-diphosphate + H2O + 2 Oxidized ferredoxin (R08689, EC 1.17.7.1). Catalysed by (E)-4-hydroxy-3-methylbut-2-enyl-diphosphate synthase: DT070_18055. Alternatively: 1-Hydroxy-2-methyl-2-butenyl 4-diphosphate + H2O + Oxidized flavodoxin <=> 2-C-Methyl-D-erythritol 2,4-cyclodiphosphate + Reduced flavodoxin (R10859, EC 1.17.7.3). Catalysed by (E)-4-hydroxy-3-methylbut-2-enyl-diphosphate synthase: DT070_18055.
7. 1-Hydroxy-2-methyl-2-butenyl 4-diphosphate <=> Isopentenyl diphosphate. 1-Hydroxy-2-methyl-2-butenyl 4-diphosphate + 2 Reduced ferredoxin + 2 H+ <=> Isopentenyl diphosphate + 2 Oxidized ferredoxin + H2O (R05884, EC 1.17.7.4). Catalysed by 4-hydroxy-3-methylbut-2-en-1-yl diphosphate reductase: DT070_11120.
8. Isopentenyl diphosphate <=> Dimethylallyl diphosphate. Reaction R01123. No gene is listed for this step.

[Lysine biosynthesis, DAP aminotransferase pathway, aspartate => lysine (module M00527, partly present)]
1. L-Aspartate <=> 4-Phospho-L-aspartate. Reaction R00480 (DT070_20020), as in step 1 of module M00018.
2. 4-Phospho-L-aspartate <=> L-Aspartate 4-semialdehyde. Reaction R02291 (asd), as in step 2 of module M00018.
3. L-Aspartate 4-semialdehyde <=> (2S,4S)-4-Hydroxy-2,3,4,5-tetrahydrodipicolinate. L-Aspartate 4-semialdehyde + Pyruvate <=> (2S,4S)-4-Hydroxy-2,3,4,5-tetrahydrodipicolinate + H2O (R10147, EC 4.3.3.7). Catalysed by 4-hydroxy-tetrahydrodipicolinate synthase: DT070_01395, DT070_14220, DT070_15340, dapA (DT070_19275).
4. (2S,4S)-4-Hydroxy-2,3,4,5-tetrahydrodipicolinate <=> 2,3,4,5-Tetrahydrodipicolinate. 2,3,4,5-Tetrahydrodipicolinate + NAD+ + H2O <=> (2S,4S)-4-Hydroxy-2,3,4,5-tetrahydrodipicolinate + NADH + H+ (R04198, EC 1.17.1.8). Catalysed by 4-hydroxy-tetrahydrodipicolinate reductase: DT070_08145. Alternatively: 2,3,4,5-Tetrahydrodipicolinate + NADP+ + H2O <=> (2S,4S)-4-Hydroxy-2,3,4,5-tetrahydrodipicolinate + NADPH + H+ (R04199, EC 1.17.1.8). Catalysed by 4-hydroxy-tetrahydrodipicolinate reductase: DT070_08145.
5. 2,3,4,5-Tetrahydrodipicolinate <=> LL-2,6-Diaminoheptanedioate. Reaction R07613. No gene is listed for this step.
6. LL-2,6-Diaminoheptanedioate <=> meso-2,6-Diaminoheptanedioate (R02735, EC 5.1.1.7). Catalysed by diaminopimelate epimerase: DT070_02990.
7. meso-2,6-Diaminoheptanedioate <=> L-Lysine. meso-2,6-Diaminoheptanedioate <=> L-Lysine + CO2 (R00451, EC 4.1.1.20). Catalysed by diaminopimelate decarboxylase: lysA (DT070_10195).

[Ubiquinone biosynthesis, prokaryotes, chorismate (+ polyprenyl-PP) => ubiquinol (module M00117, partly present)]
1. Chorismate <=> 4-Hydroxybenzoate. Reaction R01302. No gene is listed for this step.
2. 4-Hydroxybenzoate + all-trans-Polyprenyl diphosphate <=> 4-Hydroxy-3-polyprenylbenzoate. all-trans-Polyprenyl diphosphate + 4-Hydroxybenzoate <=> 4-Hydroxy-3-polyprenylbenzoate + Diphosphate (R05000, EC 2.5.1.39). Catalysed by 4-hydroxybenzoate polyprenyltransferase: DT070_04640.
3. 4-Hydroxy-3-polyprenylbenzoate <=> 2-Polyprenylphenol. Reaction R04985. No gene is listed for this step.
4. 2-Polyprenylphenol <=> 2-Polyprenyl-6-hydroxyphenol. Reaction R08768. No gene is listed for this step.
5. 2-Polyprenyl-6-hydroxyphenol <=> 2-Polyprenyl-6-methoxyphenol. 2-Polyprenyl-6-hydroxyphenol + S-Adenosyl-L-methionine <=> 2-Polyprenyl-6-methoxyphenol + S-Adenosyl-L-homocysteine (R08769, EC 2.1.1.222). Catalysed by 2-polyprenyl-6-hydroxyphenyl methylase / 3-demethylubiquinone-9 3-methyltransferase: DT070_00150.
6. 2-Polyprenyl-6-methoxyphenol <=> 2-Methoxy-6-all-trans-polyprenyl-1,4-benzoquinol. Reaction R12658. No gene is listed for this step.
7. 2-Methoxy-6-all-trans-polyprenyl-1,4-benzoquinol <=> 5-Methoxy-2-methyl-3-(all-trans-polyprenyl)benzene-1,4-diol. S-Adenosyl-L-methionine + 2-Methoxy-6-all-trans-polyprenyl-1,4-benzoquinol <=> S-Adenosyl-L-homocysteine + 5-Methoxy-2-methyl-3-(all-trans-polyprenyl)benzene-1,4-diol (R09737, EC 2.1.1.201). Catalysed by demethylmenaquinone methyltransferase / 2-methoxy-6-polyprenyl-1,4-benzoquinol methylase: DT070_10645.
8. 5-Methoxy-2-methyl-3-(all-trans-polyprenyl)benzene-1,4-diol <=> 3-Demethylubiquinol. 5-Methoxy-2-methyl-3-(all-trans-polyprenyl)benzene-1,4-diol + Reduced acceptor + Oxygen <=> 3-Demethylubiquinol + Acceptor + H2O (R12067, EC 1.14.99.60). Catalysed by 3-demethoxyubiquinol 3-hydroxylase: DT070_10050.
9. 3-Demethylubiquinol <=> Ubiquinol. S-Adenosyl-L-methionine + 3-Demethylubiquinol <=> S-Adenosyl-L-homocysteine + Ubiquinol (R12657, EC 2.1.1.64). Catalysed by 2-polyprenyl-6-hydroxyphenyl methylase / 3-demethylubiquinone-9 3-methyltransferase: DT070_00150.

[Ornithine-ammonia cycle (module M00978, partly present)]
1. Ammonia <=> L-Glutamine. ATP + L-Glutamate + Ammonia <=> ADP + Orthophosphate + L-Glutamine (R00253, EC 6.3.1.2). Catalysed by glutamine synthetase: DT070_07520, DT070_19565, glnA (DT070_20950).
2. L-Glutamine <=> Carbamoyl phosphate. 2 ATP + L-Glutamine + HCO3- + H2O <=> 2 ADP + Orthophosphate + L-Glutamate + Carbamoyl phosphate (R00575, EC 6.3.5.5). Catalysed by carbamoyl-phosphate synthase large subunit: DT070_18495; carbamoyl-phosphate synthase small subunit: DT070_18500.
3. Carbamoyl phosphate <=> L-Citrulline. Carbamoyl phosphate + L-Ornithine <=> Orthophosphate + L-Citrulline (R01398, EC 2.1.3.3). Catalysed by ornithine carbamoyltransferase: argF (DT070_12550), argF (DT070_16600).
4. L-Citrulline <=> N-(L-Arginino)succinate. ATP + L-Citrulline + L-Aspartate <=> AMP + Diphosphate + N-(L-Arginino)succinate (R01954, EC 6.3.4.5). Catalysed by argininosuccinate synthase: DT070_00880.
5. N-(L-Arginino)succinate <=> L-Arginine. N-(L-Arginino)succinate <=> Fumarate + L-Arginine (R01086, EC 4.3.2.1). Catalysed by argininosuccinate lyase: argH (DT070_12000).
6. L-Arginine <=> CO2 + Ammonia. Reaction R13308. No gene is listed for this step.

[C10-C20 isoprenoid biosynthesis, bacteria (module M00364, partly present)]
1. Dimethylallyl diphosphate + Isopentenyl diphosphate <=> Geranyl diphosphate. Dimethylallyl diphosphate + Isopentenyl diphosphate <=> Diphosphate + Geranyl diphosphate (R01658, EC 2.5.1.1). Catalysed by farnesyl diphosphate synthase: DT070_00370.
2. Geranyl diphosphate + Isopentenyl diphosphate <=> trans,trans-Farnesyl diphosphate. Geranyl diphosphate + Isopentenyl diphosphate <=> Diphosphate + trans,trans-Farnesyl diphosphate (R02003, EC 2.5.1.10). Catalysed by farnesyl diphosphate synthase: DT070_00370.
3. trans,trans-Farnesyl diphosphate + Isopentenyl diphosphate <=> Geranylgeranyl diphosphate. Reaction R02061. No gene is listed for this step.

[Further reactions]
  3-Oxo-OPC8-CoA <=> OPC6-CoA. OPC6-CoA + Acetyl-CoA <=> CoA + 3-Oxo-OPC8-CoA (R07891, EC 2.3.1.16). Catalysed by acetyl-CoA acyltransferase: DT070_03315, DT070_17035.
  3-Oxo-OPC6-CoA <=> OPC4-CoA. OPC4-CoA + Acetyl-CoA <=> CoA + 3-Oxo-OPC6-CoA (R07895, EC 2.3.1.16). Catalysed by acetyl-CoA acyltransferase: DT070_03315, DT070_17035.
  3-Oxo-OPC4-CoA <=> (+)-7-Isojasmonic acid CoA. (+)-7-Isojasmonic acid CoA + Acetyl-CoA <=> CoA + 3-Oxo-OPC4-CoA (R07899, EC 2.3.1.16). Catalysed by acetyl-CoA acyltransferase: DT070_03315, DT070_17035.
  Geranylgeranyl diphosphate <=> Prephytoene diphosphate. 2 Geranylgeranyl diphosphate <=> Diphosphate + Prephytoene diphosphate (R02065, EC 2.5.1.32). Catalysed by 15-cis-phytoene synthase: hpnD (DT070_19920).
  Prephytoene diphosphate <=> 15-cis-Phytoene. Prephytoene diphosphate <=> Diphosphate + 15-cis-Phytoene (R04218, EC 2.5.1.32). Catalysed by 15-cis-phytoene synthase: hpnD.
  Acetyl-CoA <=> Acetoacetyl-CoA. 2 Acetyl-CoA <=> CoA + Acetoacetyl-CoA (R00238, EC 2.3.1.16, 2.3.1.9). Catalysed by acetyl-CoA C-acetyltransferase: DT070_09230, DT070_17905, DT070_19505; acetyl-CoA acyltransferase: DT070_03315, DT070_17035.
  (S)-3-Hydroxy-3-methylglutaryl-CoA <=> (R)-Mevalonate. (R)-Mevalonate + CoA + 2 NAD+ <=> (S)-3-Hydroxy-3-methylglutaryl-CoA + 2 NADH + 2 H+ (R02081, EC 1.1.1.88). Catalysed by hydroxymethylglutaryl-CoA reductase: DT070_09770.
  (5S,6S)-6-Amino-5-hydroxycyclohexa-1,3-diene-1-carboxylate <=> (1R,6S)-6-Amino-5-oxocyclohex-2-ene-1-carboxylate (R09707, EC 5.3.3.17). Catalysed by trans-2,3-dihydro-3-hydroxyanthranilate isomerase: DT070_13295.
  1,4-Dihydroxy-2-naphthoyl-CoA <=> 1,4-Dihydroxy-2-naphthoate. 1,4-Dihydroxy-2-naphthoyl-CoA + H2O <=> 1,4-Dihydroxy-2-naphthoate + CoA (R07262, EC 3.1.2.28). Catalysed by 1,4-dihydroxy-2-naphthoyl-CoA hydrolase: DT070_06420.
  Demethylmenaquinol <=> Menaquinol. Demethylmenaquinol + S-Adenosyl-L-methionine <=> Menaquinol + S-Adenosyl-L-homocysteine (R09736, EC 2.1.1.163). Catalysed by demethylmenaquinone methyltransferase / 2-methoxy-6-polyprenyl-1,4-benzoquinol methylase: DT070_10645.
  D-Fructose 6-phosphate <=> D-Mannose 6-phosphate. D-Mannose 6-phosphate <=> D-Fructose 6-phosphate (R00772, EC 5.3.1.8). Catalysed by mannose-1-phosphate guanylyltransferase / mannose-6-phosphate isomerase: DT070_03660.
  D-Mannose 6-phosphate <=> D-Mannose 1-phosphate (R01818, EC 5.4.2.8). Catalysed by phosphomannomutase: DT070_00750.
  D-Mannose 1-phosphate <=> GDP-mannose. GTP + D-Mannose 1-phosphate <=> Diphosphate + GDP-mannose (R00885, EC 2.7.7.13). Catalysed by mannose-1-phosphate guanylyltransferase / mannose-6-phosphate isomerase: DT070_03660.
  L-Galactose <=> L-Galactono-1,4-lactone. L-Galactose + NAD+ <=> L-Galactono-1,4-lactone + NADH + H+ (R07675, EC 1.1.1.122). Catalysed by D-threo-aldose 1-dehydrogenase: DT070_15355.
  Uroporphyrinogen III <=> Precorrin 2. 2 S-Adenosyl-L-methionine + Uroporphyrinogen III <=> 2 S-Adenosyl-L-homocysteine + Precorrin 2 (R03194, EC 2.1.1.107). Catalysed by uroporphyrin-III C-methyltransferase: cobA (DT070_13665); uroporphyrin-III C-methyltransferase: DT070_12080.
  Anthranilate <=> Anthraniloyl-CoA. ATP + Anthranilate + CoA <=> AMP + Diphosphate + Anthraniloyl-CoA (R00982, EC 6.2.1.32). Catalysed by 2-aminobenzoate-CoA ligase: DT070_04455.
  Anthraniloyl-CoA <=> 2-Methylquinolin-4-ol. Anthraniloyl-CoA + 2 Malonyl-CoA <=> 2-Methylquinolin-4-ol + 3 CO2 + 3 CoA (R12049, EC 2.3.1.-). Catalysed by acyl carrier protein: DT070_07860, DT070_12165.
  Indoleglycerol phosphate <=> Indole. Indoleglycerol phosphate <=> Indole + D-Glyceraldehyde 3-phosphate (R02340, EC 4.2.1.20). Catalysed by tryptophan synthase alpha chain: DT070_12265; tryptophan synthase beta chain: trpB.
  L-Methionine <=> S-Adenosyl-L-methionine. Orthophosphate + Diphosphate + S-Adenosyl-L-methionine <=> ATP + L-Methionine + H2O (R00177, EC 2.5.1.6). Catalysed by S-adenosylmethionine synthetase: DT070_10145.
  Prephenate <=> L-Arogenate. Oxaloacetate + L-Arogenate <=> L-Aspartate + Prephenate (R01731, EC 2.6.1.57). Catalysed by aromatic-amino-acid transaminase: DT070_19380.
  L-Arogenate <=> L-Phenylalanine. L-Arogenate <=> L-Phenylalanine + H2O + CO2 (R00691, EC 4.2.1.51, 4.2.1.91). Catalysed by cyclohexadienyl dehydratase: DT070_09105; chorismate mutase / prephenate dehydratase: DT070_00175.
  L-Glutamate + L-Cysteine => gamma-L-Glutamyl-L-cysteine. ATP + L-Glutamate + L-Cysteine <=> ADP + Orthophosphate + gamma-L-Glutamyl-L-cysteine (R00894, EC 6.3.2.2). Catalysed by glutamate---cysteine ligase: gshA (DT070_08200), DT070_13330.
  L-Histidine => Hercynine. L-Histidine + 3 S-Adenosyl-L-methionine + H+ <=> Hercynine + 3 S-Adenosyl-L-homocysteine (R01169, EC 2.1.1.44). Catalysed by L-histidine Nalpha-methyltransferase: egtD (DT070_20340).
  trans,trans-Farnesyl diphosphate <=> di-trans,poly-cis-Undecaprenyl diphosphate. trans,trans-Farnesyl diphosphate + 8 Isopentenyl diphosphate <=> di-trans,poly-cis-Undecaprenyl diphosphate + 8 Diphosphate (R06447, EC 2.5.1.31). Catalysed by undecaprenyl diphosphate synthase: uppS (DT070_18560).
  trans,trans-Farnesyl diphosphate <=> all-trans-Octaprenyl diphosphate. trans,trans-Farnesyl diphosphate + 5 Isopentenyl diphosphate <=> all-trans-Octaprenyl diphosphate + 5 Diphosphate (R09248, EC 2.5.1.90). Catalysed by octaprenyl-diphosphate synthase: DT070_10535.
  S-Farnesyl protein <=> Protein C-terminal S-farnesyl-L-cysteine. S-Farnesyl protein + H2O <=> Protein C-terminal S-farnesyl-L-cysteine + Peptide (R09845, EC 3.4.24.84). Catalysed by STE24 endopeptidase: DT070_00565.
